Caprolactam degradation - Leclercia sp. LSNIH1
KEGG pathway lei00930
Organism: Leclercia sp. LSNIH1 (Prokaryotes > Bacteria > Enterobacteria > Leclercia)
Derived from the reference map by orthology, which does not show that the pathway is active here.
Class: Metabolism > Xenobiotics biodegradation and metabolism

## Reactions
5-Carboxy-2-pentenoyl-CoA => (3S)-3-Hydroxyadipyl-CoA. 5-Carboxy-2-pentenoyl-CoA + H2O <=> (3S)-3-Hydroxyadipyl-CoA (R06942, EC 4.2.1.17). Catalysed by enoyl-CoA hydratase: C2U54_17515; 3-hydroxyacyl-CoA dehydrogenase / enoyl-CoA hydratase / 3-hydroxybutyryl-CoA epimerase: fadJ (C2U54_21025); 3-hydroxyacyl-CoA dehydrogenase / enoyl-CoA hydratase / 3-hydroxybutyryl-CoA epimerase / enoyl-CoA isomerase: fadB (C2U54_03570).
(3S)-3-Hydroxyadipyl-CoA => 3-Oxoadipyl-CoA. (3S)-3-Hydroxyadipyl-CoA + NAD+ <=> 3-Oxoadipyl-CoA + NADH + H+ (R06941, EC 1.1.1.35). Catalysed by 3-hydroxyacyl-CoA dehydrogenase / enoyl-CoA hydratase / 3-hydroxybutyryl-CoA epimerase: fadJ; 3-hydroxyacyl-CoA dehydrogenase / enoyl-CoA hydratase / 3-hydroxybutyryl-CoA epimerase / enoyl-CoA isomerase: fadB.
